820.5511 (emmamglass/PATHGENN): Purine metabolism
Organism: Bacteroides uniformis
67 reactions and 98 genes.
The model file names no subsystems; reactions are grouped by the subsystem or pathway that their identifiers have in BiGG, VMH, KEGG or MetaCyc, so a group may be only a fragment of its pathway.
Identifiers like oac:Oscil6304_5106 are KEGG genes, often of other species, which seem to stand in for this genome's matching genes.

1. Adenylate Cyclase, Nucleus, EC 4.6.1.1
   ATP -> PPi + cAMP + H+  (cytosol)
   Genes: oac:Oscil6304_5106 or rga:RGR602_CH00817 or con:TQ29_09090 or bof:FQV39_14725 or rhl:LPU83_pLPU83d0820 or aba:Acid345_2395 or mesw:A9K65_013865 or bun:Bun01g_04180 or ter:Tery_3412 or arp:NIES39_E02730 or dori:FH5T_13955 or dpr:Despr_0723 or emx:FKV68_21460 or lfs:HFV01_24045 or lvn:BWR22_08240 or lbo:LBWT_16550 or lep:Lepto7376_4199 or sulr:B649_05835 or bof:FQV39_14950 or len:LEP3755_10520 or sus:Acid_4904

2. Adenosine 3',5'-Phosphate 5'-Nucleotidohydrolase, Nucleus, EC 3.1.4.17, 3.1.4.53
   H2O + cAMP -> AMP + H+  (cytosol)
   Genes: efl:EF62_1984 or dfe:Dfer_0992 or nbv:T478_0418 or mbf:BHV42_08000 or fsy:FsymDg_3445 or aalg:AREALGSMS7_03942 or ccoh:SAMEA4530647_0482 or tee:Tel_05955

3. Guanylate Cyclase, Nucleus, EC 4.6.1.1, 4.6.1.2
   GTP -> cGMP + PPi + H+  (cytosol)
   Genes: oac:Oscil6304_5106 or rga:RGR602_CH00817 or con:TQ29_09090 or bof:FQV39_14725 or rhl:LPU83_pLPU83d0820 or aba:Acid345_2395 or mesw:A9K65_013865 or bun:Bun01g_04180 or ter:Tery_3412 or arp:NIES39_E02730 or dori:FH5T_13955 or dpr:Despr_0723 or emx:FKV68_21460 or lfs:HFV01_24045 or lvn:BWR22_08240 or lbo:LBWT_16550 or lep:Lepto7376_4199 or sulr:B649_05835 or bof:FQV39_14950 or len:LEP3755_10520 or sus:Acid_4904

4. Gtp Diphosphokinase, EC 2.7.6.5
   ATP + GTP <-> Guanosine 5'-triphosphate,3'-diphosphate + AMP + 2 H+  (cytosol)
   Genes: bun:Bun01g_15310 or bun:Bun01g_28500

5. Guanosine-5'-Triphosphate,3'-Diphosphate Pyrophosphatase, EC 3.6.1.11, 3.6.1.40
   H2O + Guanosine 5'-triphosphate,3'-diphosphate -> Phosphate + H+ + Guanosine 3',5'-bis(diphosphate)  (cytosol)
   Genes: tav:G4V39_10830 or top:TOPB45_0837

6. Guanosine-3',5'-bis(diphosphate) 3'-pyrophosphohydrolase, EC 3.1.7.2
   Guanosine 3',5'-bis(diphosphate) + H2O -> GDP + PPi  (cytosol)
   Genes: bun:Bun01g_15310 or bun:Bun01g_28500

7. Amp Phosphoribohydrolase, EC 3.2.2.4
   H2O + AMP <-> alpha-D-Ribose 5-phosphate + Adenine  (cytosol)
   Genes: bun:Bun01g_28120 or mgra:A4G16_06225

8. Purine Nucleoside Phosphorylase, EC 2.4.2.1
   Phosphate + Adenosine <-> Adenine + Ribose 1-phosphate  (cytosol)
   Genes: bun:Bun01g_17730

9. Deoxyadenosine:orthophosphate ribosyltransferase, EC 2.4.2.1
   Adenine + deoxyribose-1-phosphate -> Deoxyadenosine + Phosphate  (cytosol)
   Genes: bun:Bun01g_17730

10. ADENPRIBOSYLTRAN-RXN, EC 2.4.2.7, 2.4.2.8
   PRPP + Adenine -> PPi + AMP + H+  (cytosol)
   Genes: fnu:FN2073 or bun:Bun01g_08790 or paeu:BN889_05176 or bun:Bun01g_16810

11. Inosine:Phosphate Alpha-D-Ribosyltransferase, EC 2.4.2.1, 2.4.2.15
   HYXN + Ribose 1-phosphate -> Inosine + Phosphate  (cytosol)
   Genes: bun:Bun01g_17730

12. 5'-AMP nucleotidase, EC 3.1.3.5, 3.1.3.99
   H2O + IMP <-> Phosphate + Inosine  (cytosol)
   Genes: hip:CGSHiEE_04680 or dun:FDZ78_08885 or bun:Bun01g_15380 or bun:Bun01g_02790 or sala:ESZ53_08050 or bzg:C4H11_06490

13. Xanthosine:Orthophosphate Ribosyltransferase, EC 2.4.2.-, 2.4.2.1
   XAN + Ribose 1-phosphate -> Xanthosine + Phosphate  (cytosol)
   Genes: bun:Bun01g_17730

14. Purine Nucleoside Phosphorylase, EC 2.4.2.1, 2.4.2.15
   Guanine + Ribose 1-phosphate -> Phosphate + Guanosine  (cytosol)
   Genes: bun:Bun01g_17730

15. 5'-AMP nucleotidase, EC 3.1.3.5
   H2O + GMP <-> Phosphate + Guanosine  (cytosol)
   Genes: hip:CGSHiEE_04680 or dun:FDZ78_08885 or bun:Bun01g_15380 or bun:Bun01g_02790 or sala:ESZ53_08050 or bzg:C4H11_06490

16. Sulfate Adenylyltransferase, EC 2.7.7.4
   APS + PPi -> ATP + Sulfate  (cytosol)
   Genes: thap:FNC98_04310 or kna:B0W47_02390 or bbt:BBta_6984 or aol:S58_11700 or nwi:Nwi_2764 or bun:Bun01g_21960 or bun:Bun01g_21970 or aar:Acear_2132 or fte:Fluta_3921 or apb:SAR116_1532 or nio:NITINOP_1277

17. 2',3'-Cyclic GMP 3'-nucleotidohydrolase, EC 3.1.4.16
   2',3'-Cyclic GMP + H2O <-> Gp + H+  (cytosol)
   Genes: bun:Bun01g_22830 or ova:OBV_40530

18. 3'-nucleotidase (GMP), EC 3.1.3.6
   H2O + Gp -> Guanosine + Phosphate  (cytosol)
   Genes: bun:Bun01g_22830 or ova:OBV_40530

19. 2',3'-Cyclic AMP 3'-nucleotidohydrolase, EC 3.1.4.16
   2',3'-Cyclic AMP + H2O <-> 3'-AMP + H+  (cytosol)
   Genes: bun:Bun01g_22830 or ova:OBV_40530

20. 3'-Adenosine monophosphate phosphohydrolase, EC 3.1.3.6
   H2O + 3'-AMP -> Adenosine + Phosphate  (cytosol)
   Genes: bun:Bun01g_22830 or ova:OBV_40530

21. GTP:pyruvate 2-O-phosphotransferase, EC 2.7.1.40
   GDP + Phosphoenolpyruvate + H+ <-> Pyruvate + GTP  (cytosol)
   Genes: bun:Bun01g_05600

22. dATP:pyruvate O2-phosphotransferase, EC 2.7.1.40
   dGDP + Phosphoenolpyruvate + H+ <-> dGTP + Pyruvate  (cytosol)
   Genes: bun:Bun01g_05600

23. dATP:pyruvate 2-O-phosphotransferase, EC 2.7.1.40
   dADP + Phosphoenolpyruvate + H+ <-> dATP + Pyruvate  (cytosol)
   Genes: bun:Bun01g_05600

24. 2'-Deoxyadenosine 5'-Triphosphate:Oxydized-Thioredoxin 2'-Oxidoreductase, EC 1.17.4.2
   ATP + trdrd <-> H2O + dATP + trdox  (cytosol)
   Genes: cfm:BJL90_04050

25. 2'-Deoxyguanosine 5'-Triphosphate:Oxydized-Thioredoxin 2'-Oxidoreductase, EC 1.17.4.2
   GTP + trdrd <-> H2O + dGTP + trdox  (cytosol)
   Genes: cfm:BJL90_04050

26. dGTP triphosphohydrolase, EC 3.1.5.1
   H2O + dGTP <-> Deoxyguanosine + H+ + Triphosphate  (cytosol)
   Genes: bun:Bun01g_04340

27. 2'-Deoxyguanosine 5'-triphosphate diphosphohydrolase, EC 3.6.1.-, 3.6.1.19
   H2O + dGTP -> PPi + 2 H+ + dGMP  (cytosol)
   Genes: bun:Bun01g_36390 or bun:Bun01g_08050

28. 2'-Deoxyguanosine 5'-monophosphate phosphohydrolase, EC 3.1.3.5
   dGMP + H2O -> Phosphate + Deoxyguanosine  (cytosol)
   Genes: hip:CGSHiEE_04680 or dun:FDZ78_08885 or bun:Bun01g_15380 or bun:Bun01g_02790 or sala:ESZ53_08050 or bzg:C4H11_06490

29. Dgmp Phosphotransferase, EC 2.7.4.12, 2.7.4.8
   ATP + H+ + dGMP <-> ADP + dGDP  (cytosol)
   Genes: bun:Bun01g_36970

30. 2'-Deoxyguanosine 5'-diphosphate:oxidized-thioredoxin, EC 1.17.4.1
   GDP + trdrd <-> H2O + dGDP + trdox  (cytosol)
   Genes: bun:Bun01g_00030

31. 2'-Deoxyadenosine 5'-diphosphate:oxidized-thioredoxin, EC 1.17.4.1
   ADP + trdrd <-> H2O + dADP + trdox  (cytosol)
   Genes: bun:Bun01g_00030

32. Atp:Damp Phosphotransferase, EC 2.7.4.11, 2.7.4.3
   ATP + H+ + dAMP <-> ADP + dADP  (cytosol)
   Genes: bun:Bun01g_16800

33. Phosphoribosylaminoimidazole-Succinocarboxamide Synthetase, EC 6.3.2.6
   5'-Phosphoribosyl-4-carboxy-5-aminoimidazole + ATP + L-Aspartate -> ADP + Phosphate + 2 H+ + SAICAR  (cytosol)
   Genes: bun:Bun01g_16740 or mik:FOE78_19025

34. 6-N-(1,2-Dicarboxyethyl)Amp Amp-Lyase, EC 4.3.2.2
   SAICAR <-> Fumarate + AICAR  (cytosol)
   Genes: bun:Bun01g_01650

35. 6-N-(1,2-dicarboxyethyl)AMP AMP-lyase, EC 4.3.2.2
   Adenylosuccinate <-> AMP + Fumarate  (cytosol)
   Genes: bun:Bun01g_01650

36. 10-Formyltetrahydrofolate:5'-phosphoribosyl-5-amino-4-, EC 2.1.2.3
   10-Formyltetrahydrofolate + AICAR <-> FAICAR + Tetrahydrofolate  (cytosol)
   Genes: bun:Bun01g_13400 or bun:Bun01g_15440

37. Phosphoribosylglycinamide Formyltransferase, EC 2.1.2.2
   10-Formyltetrahydrofolate + GAR <-> H+ + Tetrahydrofolate + N-Formyl-GAR  (cytosol)
   Genes: bun:Bun01g_28480 or bun:Bun01g_09720

38. Phosphoribosylformylglycinamidine Synthase, EC 6.3.5.3
   H2O + ATP + L-Glutamine + N-Formyl-GAR -> 5'-Phosphoribosylformylglycinamidine + ADP + Phosphate + L-Glutamate + H+  (cytosol)
   Genes: bun:Bun01g_18840

39. Phosphoribosylformylglycinamidine Cyclo-Ligase, EC 6.3.3.1
   ATP + 5'-Phosphoribosylformylglycinamidine <-> AIR + ADP + Phosphate + H+  (cytosol)
   Genes: bun:Bun01g_16670

40. IMP 1,2-hydrolase (decyclizing), EC 2.1.2.3, 3.5.4.10
   FAICAR -> H2O + IMP  (cytosol)
   Genes: bun:Bun01g_13400 or bun:Bun01g_15440

41. IMP dehydrogenase, EC 1.1.1.205
   IMP + H2O + NAD <-> XMP + NADH + H+  (cytosol)
   Genes: mig:Metig_1011 or crd:CRES_1815 or moi:MOVS_07315 or bun:Bun01g_01770

42. Gmp Synthetase, EC 6.3.4.1, 6.3.5.2
   ATP + NH3 + XMP -> PPi + AMP + 3 H+ + GMP  (cytosol)
   Genes: bun:Bun01g_17240 or bun:Bun01g_17250

43. Guanylate Kinase, EC 2.7.4.8
   ATP + H+ + GMP <-> ADP + GDP  (cytosol)
   Genes: bun:Bun01g_36970

44. GMP synthase, EC 6.3.5.2
   H2O + ATP + L-Glutamine + XMP -> PPi + AMP + L-Glutamate + 3 H+ + GMP  (cytosol)
   Genes: bun:Bun01g_17240 or bun:Bun01g_17250

45. Xanthosine 5'-Phosphate Phosphohydrolase, EC 3.1.3.5
   H2O + XMP -> Phosphate + Xanthosine  (cytosol)
   Genes: hip:CGSHiEE_04680 or dun:FDZ78_08885 or bun:Bun01g_15380 or bun:Bun01g_02790 or sala:ESZ53_08050 or bzg:C4H11_06490

46. ADENYLOSUCCINATE-SYNTHASE-RXN, EC 6.3.4.4
   GTP + L-Aspartate + IMP -> Phosphate + GDP + 2 H+ + Adenylosuccinate  (cytosol)
   Genes: bun:Bun01g_17900

47. Deoxyguanosine:orthophosphate ribosyltransferase, EC 2.4.2.1, 2.4.2.4
   deoxyribose-1-phosphate + Guanine -> Deoxyguanosine + Phosphate  (cytosol)
   Genes: bun:Bun01g_17730

48. Deoxyinosine:orthophosphate ribosyltransferase, EC 2.4.2.1, 2.4.2.4
   HYXN + deoxyribose-1-phosphate -> Deoxyinosine + Phosphate  (cytosol)
   Genes: bun:Bun01g_17730

49. Adenylylsulfate Kinase, EC 2.7.1.25
   ATP + APS <-> 3-phosphoadenylylsulfate + ADP + H+  (cytosol)
   Genes: kna:B0W47_02390 or bbt:BBta_6984 or aol:S58_11700 or nwi:Nwi_2764 or aar:Acear_2132 or bun:Bun01g_21950 or apb:SAR116_1532 or nio:NITINOP_1277

50. 3.6.4.9-RXN, EC 3.6.1.15, 3.6.1.3, 3.6.1.5
   H2O + ATP -> ADP + Phosphate + H+  (cytosol)
   Genes: cfm:BJL90_02685 or bun:Bun01g_14770 or bun:Bun01g_23920 or cmq:B840_02390 or scs:Sta7437_4790 or cia:BEN51_12455 or aft:BBF96_01750 or aaus:EP12_10415

51. Diphosphate 5-Phospho-Alpha-D-Ribosyltransferase, EC 2.4.2.22, 2.4.2.7, 2.4.2.8
   PRPP + Guanine -> GMP + PPi + H+  (cytosol)
   Genes: fnu:FN2073 or bun:Bun01g_08790 or paeu:BN889_05176 or bun:Bun01g_16810

52. 1-(5'-Phosphoribosyl)-5-Amino-4-Imidazolecarboxamide:Pyrophosphate Phosphoribosyltransferase, EC 2.4.2.7
   5-Amino-4-imidazolecarboxyamide + PRPP -> AICAR + PPi + H+  (cytosol)
   Genes: fnu:FN2073 or bun:Bun01g_08790

53. Adp-Ribose Pyrophosphatase, EC 3.6.1.-, 3.6.1.13, 3.6.1.21
   ADPribose + H2O -> AMP + 2 H+ + ribose-5-phosphate  (cytosol)
   Genes: bfr:BF4292

54. 5'-Nucleotidase, EC 3.1.3.5
   H2O + AMP -> Phosphate + Adenosine  (cytosol)
   Genes: hip:CGSHiEE_04680 or dun:FDZ78_08885 or bun:Bun01g_15380 or bun:Bun01g_02790 or sala:ESZ53_08050 or bzg:C4H11_06490

55. 2'-Deoxyadenosine 5'-monophosphate phosphohydrolase, EC 3.1.3.5
   dAMP + H2O -> Phosphate + Deoxyadenosine  (cytosol)
   Genes: hip:CGSHiEE_04680 or dun:FDZ78_08885 or bun:Bun01g_15380 or bun:Bun01g_02790 or sala:ESZ53_08050 or bzg:C4H11_06490

56. 2'-Deoxyinosine-5'-triphosphate pyrophosphohydrolase, EC 3.6.1.-, 3.6.1.19
   dITP + H2O -> dIMP + PPi + 2 H+  (cytosol)
   Genes: bun:Bun01g_36390 or bun:Bun01g_08050

57. XTP pyrophosphohydrolase, EC 3.6.1.-, 3.6.1.19, 3.6.1.66
   XTP + H2O -> PPi + 2 H+ + XMP  (cytosol)
   Genes: bun:Bun01g_36390 or bun:Bun01g_08050

58. GTP diphosphohydrolase (diphosphate-forming), EC 3.6.1.19, 3.6.1.8
   H2O + GTP -> PPi + 2 H+ + GMP  (cytosol)
   Genes: bun:Bun01g_36390 or bun:Bun01g_08050

59. Inosine 5'-triphosphate pyrophosphohydrolase, EC 3.6.1.-, 3.6.1.19, 3.6.1.8
   H2O + ITP -> PPi + 2 H+ + IMP  (cytosol)
   Genes: bun:Bun01g_36390 or bun:Bun01g_08050

60. 5-carboxyamino-1-(5-phospho-D-ribosyl)imidazole carboxymutase, EC 5.4.99.18
   5'-Phosphoribosyl-4-carboxy-5-aminoimidazole -> 5-phosphoribosyl-5-carboxyaminoimidazole + H+  (cytosol)
   Genes: bun:Bun01g_04960

61. APS:ATP adenylyltransferase, EC 2.7.7.53
   ATP + APS -> AppppA + Sulfate + H+  (cytosol)
   Genes: ocn:CUC15_19120

62. ADP:ATP adenylyltransferase, EC 2.7.7.53
   ATP + ADP -> Phosphate + H+ + AppppA  (cytosol)
   Genes: ocn:CUC15_19120

63. Hypoxanthine Phosphoribosyltransferase, EC 2.4.2.8
   PRPP + HYXN -> PPi + H+ + IMP  (cytosol)
   Genes: paeu:BN889_05176 or bun:Bun01g_16810

64. Xmp:Pyrophosphate Phosphoribosyltransferase, EC 2.4.2.22, 2.4.2.8
   PRPP + XAN -> PPi + H+ + XMP  (cytosol)
   Genes: paeu:BN889_05176 or bun:Bun01g_16810

65. Glutamine Ribosylpyrophosphate 5-Phosphate Amidotransferase, EC 2.4.2.14
   H2O + L-Glutamine + PRPP -> PPi + L-Glutamate + H+ + 5-Phosphoribosylamine  (cytosol)
   Genes: bun:Bun01g_20790 or bun:Bun01g_28860

66. Phosphoribosylglycinamide Synthetase, EC 6.3.4.13
   5-Phosphoribosylamine + ATP + Glycine -> ADP + Phosphate + H+ + GAR  (cytosol)
   Genes: bun:Bun01g_06630

67. Adenylokinase, EC 2.7.4.3
   ATP + AMP + H+ <-> 2 ADP  (cytosol)
   Genes: bun:Bun01g_16800

Genes: oac:Oscil6304_5106, rga:RGR602_CH00817, con:TQ29_09090, bof:FQV39_14725, rhl:LPU83_pLPU83d0820, aba:Acid345_2395, mesw:A9K65_013865, bun:Bun01g_04180, ter:Tery_3412, arp:NIES39_E02730, dori:FH5T_13955, dpr:Despr_0723, emx:FKV68_21460, lfs:HFV01_24045, lvn:BWR22_08240, lbo:LBWT_16550, lep:Lepto7376_4199, sulr:B649_05835, bof:FQV39_14950, len:LEP3755_10520, sus:Acid_4904, bun:Bun01g_15310, bun:Bun01g_28500, efl:EF62_1984, dfe:Dfer_0992, nbv:T478_0418, mbf:BHV42_08000, fsy:FsymDg_3445, aalg:AREALGSMS7_03942, ccoh:SAMEA4530647_0482, tee:Tel_05955, bun:Bun01g_01650, mig:Metig_1011, crd:CRES_1815, moi:MOVS_07315, bun:Bun01g_01770, bun:Bun01g_28120, mgra:A4G16_06225, thap:FNC98_04310, kna:B0W47_02390, bbt:BBta_6984, aol:S58_11700, nwi:Nwi_2764, bun:Bun01g_21960, bun:Bun01g_21970, aar:Acear_2132, fte:Fluta_3921, apb:SAR116_1532, nio:NITINOP_1277, bun:Bun01g_22830, ova:OBV_40530, bun:Bun01g_05600, bun:Bun01g_16740, mik:FOE78_19025, bun:Bun01g_28480, bun:Bun01g_09720, bun:Bun01g_17730, bun:Bun01g_04340, bun:Bun01g_18840, bun:Bun01g_21950, cfm:BJL90_02685, bun:Bun01g_14770, bun:Bun01g_23920, cmq:B840_02390, scs:Sta7437_4790, cia:BEN51_12455, aft:BBF96_01750, aaus:EP12_10415, fnu:FN2073, bun:Bun01g_08790, paeu:BN889_05176, bun:Bun01g_16810, bun:Bun01g_17240, bun:Bun01g_17250, tav:G4V39_10830, top:TOPB45_0837, bfr:BF4292, hip:CGSHiEE_04680, dun:FDZ78_08885, bun:Bun01g_15380, bun:Bun01g_02790, sala:ESZ53_08050, bzg:C4H11_06490, bun:Bun01g_36390, bun:Bun01g_08050, bun:Bun01g_04960, ocn:CUC15_19120, bun:Bun01g_17900, bun:Bun01g_13400, bun:Bun01g_15440, bun:Bun01g_16670, bun:Bun01g_06630, bun:Bun01g_36970, bun:Bun01g_20790, bun:Bun01g_28860, bun:Bun01g_16800, cfm:BJL90_04050, bun:Bun01g_00030